P1_F1 (Mvgnu/glyclact): Threonine and Lysine Metabolism
Organism: an organism or community that the file does not name
18 reactions and 28 genes.
The model file names no subsystems; reactions are grouped by the subsystem or pathway that their identifiers have in BiGG, VMH, KEGG or MetaCyc, so a group may be only a fragment of its pathway.

reaction | equation | compartment | EC | gene rule | PMID
Aminopropanol dehydrogenase reversible | Aminoacetone + H+ + NADH <-> 1-Aminopropan-2-ol + NAD+ | cytosol | 1.1.1.75, 2.3.1.37 | AFOLCCFP_03875 | -
Aspartate kinase | L-Aspartate + ATP <-> 4-Phospho-L-aspartate + ADP | cytosol | 2.7.2.4 | AFOLCCFP_01147 or AFOLCCFP_02039 or AFOLCCFP_02915 or AFOLCCFP_02953 | -
Aspartate-semialdehyde dehydrogenase | L-Aspartate 4-semialdehyde + NADP+ + Phosphate <-> 4-Phospho-L-aspartate + H+ + NADPH | cytosol | 1.2.1.11 | AFOLCCFP_00138 or AFOLCCFP_04433 | -
L-allo-threonine dehydrogenase | L-Allo-threonine + NADP+ <-> L-2-Amino-3-oxobutanoate + H+ + NADPH | cytosol | 1.1.1.381 | AFOLCCFP_02102 | -
Homoserine dehydrogenase (NADPH) | L-Homoserine + NADP+ <-> L-Aspartate 4-semialdehyde + H+ + NADPH | cytosol | 1.1.1.3 | AFOLCCFP_02039 or AFOLCCFP_02915 | -
Dihydrodipicolinate synthase | L-Aspartate 4-semialdehyde + Pyruvate -> 2,3-Dihydrodipicolinate + 2 H2O + H+ | cytosol | - | AFOLCCFP_00102 or AFOLCCFP_03425 or AFOLCCFP_03617 | -
Dihydrodipicolinate reductase (NADPH) | 2,3-Dihydrodipicolinate + H+ + NADPH -> NADP+ + 2,3,4,5-Tetrahydrodipicolinate | cytosol | 1.3.1.26 | AFOLCCFP_03355 | -
Tetrahydrodipicolinate succinylase | H2O + Succinyl-CoA + 2,3,4,5-Tetrahydrodipicolinate -> CoA + N-Succinyl-2-L-amino-6-oxoheptanedioate | cytosol | 2.3.1.117 | AFOLCCFP_01366 | -
Succinyldiaminopimelate transaminase | 2-Oxoglutarate + N-Succinyl-LL-2,6-diaminoheptanedioate <-> L-Glutamate + N-Succinyl-2-L-amino-6-oxoheptanedioate | cytosol | 2.6.1.17 | AFOLCCFP_00051 or AFOLCCFP_03083 or AFOLCCFP_03214 or AFOLCCFP_03722 or AFOLCCFP_04728 | -
Homoserine kinase | ATP + L-Homoserine -> ADP + H+ + O-Phospho-L-homoserine | cytosol | 2.7.1.39 | AFOLCCFP_02914 | -
Threonine synthase | H2O + O-Phospho-L-homoserine -> Phosphate + L-Threonine | cytosol | 4.2.3.1 | AFOLCCFP_02913 | -
Threonine aldolase | L-Threonine -> Acetaldehyde + Glycine | cytosol | 4.1.2.48, 4.1.2.5 | AFOLCCFP_01127 or AFOLCCFP_03916 | -
Phospho-L-threonine phosphatase (periplasmic) | H2O + L-Threonine O-3-phosphate -> Phosphate + L-Threonine | periplasm | 3.1.3 | AFOLCCFP_03386 or AFOLCCFP_04174 | -
Succinyl-diaminopimelate desuccinylase | H2O + N-Succinyl-LL-2,6-diaminoheptanedioate -> LL-2,6-Diaminoheptanedioate + Succinate | cytosol | 3.5.1.18 | AFOLCCFP_03170 | -
Diaminopimelate epimerase | LL-2,6-Diaminoheptanedioate <-> Meso-2,6-Diaminoheptanedioate | cytosol | 5.1.1.7 | AFOLCCFP_00839 | -
Diaminopimelate decarboxylase | Meso-2,6-Diaminoheptanedioate + H+ -> CO2 + L-Lysine | cytosol | 4.1.1.20 | AFOLCCFP_01245 | -
Lysine decarboxylase | H+ + L-Lysine -> 1,5-Diaminopentane + CO2 | cytosol | 4.1.1.18 | AFOLCCFP_03227 | -
L-allo-Threonine Aldolase | L-Allo-threonine -> Acetaldehyde + Glycine | cytosol | - | AFOLCCFP_01127 or AFOLCCFP_03916 | -